One subsystem of EMBL GEMs Bacillus thuringiensis YBT 1518, a genome-scale metabolic model of Bacillus thuringiensis YBT 1518: 10 reactions and 15 genes.
The model file names no subsystems; reactions are grouped by the subsystem or pathway that their identifiers have in BiGG, VMH, KEGG or MetaCyc, so a group may be only a fragment of its pathway.

- Fumarate + H2O <=> L-Malate in the cytosol. Fumarase (EC 4.2.1.2), encoded by WP_000456608.1.
- L-Malate + NAD+ <=> H+ + NADH + Oxaloacetate in the cytosol. Malate dehydrogenase (EC 1.1.1.37), encoded by WP_000153232.1.
- Acetyl-CoA + H2O + Oxaloacetate => Citrate + CoA + H+ in the cytosol. Citrate synthase (EC 2.3.3.3), encoded by WP_000216085.1.
- Citrate <=> Isocitrate in the cytosol. Aconitase (EC 4.2.1.3), encoded by WP_023522726.1.
- Isocitrate + NADP+ <=> 2-Oxoglutarate + CO2 + NADPH in the cytosol. Isocitrate dehydrogenase (NADP) (EC 1.1.1.42), encoded by WP_003259686.1.
- 2-Oxoglutarate + CoA + NAD+ => CO2 + NADH + Succinyl-CoA in the cytosol. 2-Oxogluterate dehydrogenase (EC 2.3.1.61), encoded by WP_000197138.1 and WP_000260104.1 and WP_000569892.1.
- ATP + CoA + Succinate <=> ADP + Phosphate + Succinyl-CoA in the cytosol. Succinyl-CoA synthetase (ADP-forming) (EC 6.2.1.5), encoded by WP_000115178.1 and WP_001020790.1.
- 2-Oxoglutarate + H+ => CO2 + Succinic semialdehyde in the cytosol. 2 oxoglutarate decarboxylase (EC 4.1.1.71), encoded by WP_023523255.1.
- L-Malate + Ubiquinone-8 => Oxaloacetate + Ubiquinol-8 in the cytosol. Malate dehydrogenase (ubiquinone 8 as acceptor), encoded by WP_023522282.1.
- FADH2 + Fumarate => FAD + Succinate in the cytosol. Succinate dehydrogenase (EC 1.3.5.1), encoded by WP_000676743.1 and WP_000678354.1 and WP_001291830.1.

Genes: WP_023522726.1, WP_000197138.1, WP_000260104.1, WP_000569892.1, WP_000216085.1, WP_000456608.1, WP_003259686.1, WP_000153232.1, WP_023522282.1, WP_023523255.1, WP_000676743.1, WP_000678354.1, WP_001291830.1, WP_000115178.1, WP_001020790.1

Subsystem: Citric Acid Cycle